One subsystem of SRR9220387.asm1 (Gibbons-Lab/2021_microbiome_course_data), a genome-scale metabolic model of an organism or community that the file does not name: 6 reactions and 7 genes.
The model file names no subsystems; reactions are grouped by the subsystem or pathway that their identifiers have in BiGG, VMH, KEGG or MetaCyc, so a group may be only a fragment of its pathway.

1. Deamino-NAD+ nucleotidohydrolase, EC 3.6.1.22, 3.6.1.9
   Deamino-NAD+ + H2O => AMP + 2 H+ + Nicotinate D-ribonucleotide  (cytosol)
   Genes: k141_119_11
   KEGG R03004; MetaNetX MNXR97624

2. 5'-nucleotidase, EC 3.1.3.-, 3.1.3.5
   H2O + Nicotinate D-ribonucleotide => Nicotinate D-ribonucleoside + Phosphate  (cytosol)
   Genes: k141_37_87 or k141_97_91 or k141_9_13
   Rhea 30935, 30936; KEGG R03346; MetaNetX MNXR102027

3. Nicotinate-mononucleotide adenylyltransferase, EC 6.3.5.1
   ATP + Deamino-NAD+ + L-Glutamine + H2O => AMP + L-Glutamate + H+ + NAD+ + Diphosphate  (cytosol)
   Genes: k141_4_159
   Rhea 24384, 24385; KEGG R00257; MetaNetX MNXR97678

4. Nicotinamide ribonucleotide phosphohydrolase, EC 3.1.3.-, 3.1.3.5
   H2O + NMN => Phosphate + N Ribosylnicotinamide  (cytosol)
   Genes: k141_37_87 or k141_97_91 or k141_9_13
   Rhea 30815, 30816; KEGG R02323; MetaNetX MNXR101970

5. Purine nucleoside phosphorylase, EC 2.4.2.1
   Phosphate + N Ribosylnicotinamide <=> H+ + Nicotinamide + Alpha-D-Ribose 1-phosphate  (cytosol)
   Genes: k141_44_158 or k141_89_133
   KEGG R02294; MetaNetX MNXR103048

6. Nucleotide phosphatase, EC 2.4.2.1
   H+ + Nicotinate + Alpha-D-Ribose 1-phosphate => Nicotinate D-ribonucleoside + Phosphate  (cytosol)
   Genes: k141_89_133
   KEGG R02295; MetaNetX MNXR102011

Genes: k141_119_11, k141_4_159, k141_37_87, k141_97_91, k141_9_13, k141_89_133, k141_44_158

Subsystem: NAD Metabolism